One subsystem of KBase model GCF_000144675.1, a genome-scale metabolic model of Corynebacterium pseudotuberculosis C231: 3 reactions and 2 genes.
The model file names no subsystems; reactions are grouped by the subsystem or pathway that their identifiers have in BiGG, VMH, KEGG or MetaCyc, so a group may be only a fragment of its pathway.

- L-Proline [extracellular space] + Na+ [extracellular space] <-> L-Proline [cytosol] + Na+ [cytosol]. Na+/Proline-L symporter, encoded by CPC231_RS14470.
- H+ [extracellular space] + L-Lactate [extracellular space] <-> H+ [cytosol] + L-Lactate [cytosol]. L-lactate reversible transport via proton symport, encoded by CPC231_RS14545.
- Ca2+ [extracellular space] + H+ [cytosol] -> Ca2+ [cytosol] + H+ [extracellular space]. calcium transport in/out via proton antiporter (EC 2.A.19.-.-), no gene assigned.

Genes: CPC231_RS14470, CPC231_RS14545

Subsystem: Transport, extracellular